One subsystem of 241209_NGAM_coef_update_GAM (AzizBenA/iABA974_SoF1_GEM), a genome-scale metabolic model of an organism or community that the file does not name: 7 reactions and 7 genes.
The model file names no subsystems; reactions are grouped by the subsystem or pathway that their identifiers have in BiGG, VMH, KEGG or MetaCyc, so a group may be only a fragment of its pathway.

- Crotonoyl-CoA + H+ + NADH => Butanoyl-CoA + NAD+ in the cytosol. Acyl-CoA dehydrogenase (butanoyl-CoA) (EC 1.3.1.44, 1.3.1.9, 1.3.99.2), encoded by AAFOLC_10690.
- H+ + Trans-Hex-2-enoyl-CoA + NADH <=> Hexanoyl-CoA (n-C6:0CoA) + NAD+ in the cytosol. Acyl-CoA dehydrogenase (hexanoyl-CoA) (EC 1.3.1.44), encoded by AAFOLC_10690.
- NAD+ + Octanoyl-CoA (n-C8:0CoA) <=> H+ + NADH + Trans-Oct-2-enoyl-CoA in the cytosol. Acyl-CoA dehydrogenase (octanoyl-CoA) (EC 1.3.99.3), encoded by AAFOLC_10690.
- ATP + CoA + Tetradecanoate (n-C14:0) => AMP + Diphosphate + Tetradecanoyl-CoA (n-C14:0CoA) in the cytosol. Fatty acid  CoA ligase  tetradecanoate, encoded by AAFOLC_04705 or AAFOLC_17045 or AAFOLC_19785.
- NAD+ + Tetradecanoyl-CoA (n-C14:0CoA) <=> H+ + NADH + Trans-Tetradec-2-enoyl-CoA in the cytosol. Acyl-CoA dehydrogenase (tetradecanoyl-CoA) (EC 1.3.99.3), encoded by AAFOLC_10690.
- (S)-3-Hydroxybutanoyl-CoA + 4 H+ => Crotonyl-CoA + H2O in the cytosol. HBCH, encoded by AAFOLC_14765 or AAFOLC_17620.
- (R)-3-Hydroxybutyryl-CoA + H2O => (R)-3-Hydroxybutanoate + CoA + H+ in the cytosol. R hydroxy acyl CoA thioesterase  C40, encoded by AAFOLC_00890.

Subsystem: Fatty Acid Degradation